Coenzyme A Biosynthesis in Streptococcus thermophilus CNRZ1066
Subsystem of Streptococcus thermophilus CNRZ1066 SEED model (ModelSEED/ProjectNotebooks), a genome-scale metabolic model of Streptococcus thermophilus CNRZ1066. It holds 7 reactions and 7 genes.

- ATP + PAN <=> ADP + 4-phosphopantothenate in the cytosol. ATP:pantothenate 4'-phosphotransferase (EC 2.7.1.33), encoded by peg.1200.
- ATP + L-Cysteine + 4-phosphopantothenate => PPi + AMP + (R)-4'-Phosphopantothenoyl-L-cysteine in the cytosol. (R)-4'-Phosphopantothenate:L-cysteine ligase (EC 6.3.2.5), encoded by peg.1102.
- H+ + (R)-4'-Phosphopantothenoyl-L-cysteine => CO2 + Phosphopantetheine in the cytosol. N-[(R)-4'-Phosphopantothenoyl]-L-cysteine carboxy-lyase (EC 4.1.1.36), encoded by peg.1101 and peg.1102.
- ATP + Phosphopantetheine <=> PPi + Dephospho-CoA in the cytosol. ATP:pantetheine-4'-phosphate adenylyltransferase (EC 2.7.7.3), encoded by peg.41.
- ATP + Dephospho-CoA => ADP + CoA in the cytosol. ATP:dephospho-CoA 3'-phosphotransferase (EC 2.7.1.24), encoded by peg.246.
- CTP + L-Cysteine + 4-phosphopantothenate => PPi + CMP + (R)-4'-Phosphopantothenoyl-L-cysteine in the cytosol. phosphopantothenate-cysteine ligase (EC 6.3.2.5), encoded by peg.1102.
- NADP + Pantoate <=> NADPH + H+ + 2-Dehydropantoate in the cytosol. (R)-Pantoate:NADP+ 2-oxidoreductase (EC 1.1.1.169), encoded by (peg.1175) or (peg.1267).

Genes: peg.1200, peg.246, peg.1101, peg.1102, peg.41, peg.1175, peg.1267